Metabolic pathways - Escherichia ruysiae (part 3 of 10)
KEGG pathway eruy01100
Organism: Escherichia ruysiae (Prokaryotes > Bacteria > Enterobacteria > Escherichia)
Genes are placed on KEGG's reference pathway by orthology. The organism may not use every step.

Ubiquinone biosynthesis, prokaryotes, chorismate (+ polyprenyl-PP) => ubiquinol (module M00117, complete in this genome):
6. 2-Polyprenyl-6-methoxyphenol <=> 2-Methoxy-6-all-trans-polyprenyl-1,4-benzoquinol. 2-Polyprenyl-6-methoxyphenol + Oxygen <=> 2-Methoxy-6-all-trans-polyprenyl-1,4-benzoquinol + H2O (R12658, EC 1.14.13.-). Catalysed by 2-octaprenyl-6-methoxyphenol hydroxylase: ubiH (OSH18_17270).
7. 2-Methoxy-6-all-trans-polyprenyl-1,4-benzoquinol <=> 5-Methoxy-2-methyl-3-(all-trans-polyprenyl)benzene-1,4-diol. S-Adenosyl-L-methionine + 2-Methoxy-6-all-trans-polyprenyl-1,4-benzoquinol <=> S-Adenosyl-L-homocysteine + 5-Methoxy-2-methyl-3-(all-trans-polyprenyl)benzene-1,4-diol (R09737, EC 2.1.1.201). Catalysed by demethylmenaquinone methyltransferase / 2-methoxy-6-polyprenyl-1,4-benzoquinol methylase: ubiE.
8. 5-Methoxy-2-methyl-3-(all-trans-polyprenyl)benzene-1,4-diol <=> 3-Demethylubiquinol. 5-Methoxy-2-methyl-3-(all-trans-polyprenyl)benzene-1,4-diol + Reduced acceptor + Oxygen <=> 3-Demethylubiquinol + Acceptor + H2O (R12067, EC 1.14.99.60). Catalysed by 3-demethoxyubiquinol 3-hydroxylase: ubiF (OSH18_06345).
9. 3-Demethylubiquinol <=> Ubiquinol. S-Adenosyl-L-methionine + 3-Demethylubiquinol <=> S-Adenosyl-L-homocysteine + Ubiquinol (R12657, EC 2.1.1.64). Catalysed by 2-polyprenyl-6-hydroxyphenyl methylase / 3-demethylubiquinone-9 3-methyltransferase: OSH18_20150.

C5 isoprenoid biosynthesis, non-mevalonate pathway (module M00096, complete in this genome):
1. D-Glyceraldehyde 3-phosphate + Pyruvate <=> 1-Deoxy-D-xylulose 5-phosphate. Pyruvate + D-Glyceraldehyde 3-phosphate <=> 1-Deoxy-D-xylulose 5-phosphate + CO2 (R05636, EC 2.2.1.7). Catalysed by 1-deoxy-D-xylulose-5-phosphate synthase: dxs (OSH18_07385).
2. 1-Deoxy-D-xylulose 5-phosphate <=> 2-C-Methyl-D-erythritol 4-phosphate. 2-C-Methyl-D-erythritol 4-phosphate + NADP+ <=> 1-Deoxy-D-xylulose 5-phosphate + NADPH + H+ (R05688, EC 1.1.1.267). Catalysed by 1-deoxy-D-xylulose-5-phosphate reductoisomerase: ispC (OSH18_08750).
3. 2-C-Methyl-D-erythritol 4-phosphate <=> 4-(Cytidine 5'-diphospho)-2-C-methyl-D-erythritol. 2-C-Methyl-D-erythritol 4-phosphate + CTP <=> 4-(Cytidine 5'-diphospho)-2-C-methyl-D-erythritol + Diphosphate (R05633, EC 2.7.7.60). Catalysed by 2-C-methyl-D-erythritol 4-phosphate cytidylyltransferase: ispD (OSH18_17925).
4. 4-(Cytidine 5'-diphospho)-2-C-methyl-D-erythritol <=> 2-Phospho-4-(cytidine 5'-diphospho)-2-C-methyl-D-erythritol. 4-(Cytidine 5'-diphospho)-2-C-methyl-D-erythritol + ATP <=> 2-Phospho-4-(cytidine 5'-diphospho)-2-C-methyl-D-erythritol + ADP (R05634, EC 2.7.1.148). Catalysed by 4-diphosphocytidyl-2-C-methyl-D-erythritol kinase: ispE (OSH18_01340).
5. 2-Phospho-4-(cytidine 5'-diphospho)-2-C-methyl-D-erythritol <=> 2-C-Methyl-D-erythritol 2,4-cyclodiphosphate. 2-Phospho-4-(cytidine 5'-diphospho)-2-C-methyl-D-erythritol <=> 2-C-Methyl-D-erythritol 2,4-cyclodiphosphate + CMP (R05637, EC 4.6.1.12). Catalysed by 2-C-methyl-D-erythritol 2,4-cyclodiphosphate synthase: ispF (OSH18_17930).
6. 2-C-Methyl-D-erythritol 2,4-cyclodiphosphate <=> 1-Hydroxy-2-methyl-2-butenyl 4-diphosphate. 2-C-Methyl-D-erythritol 2,4-cyclodiphosphate + 2 Reduced ferredoxin <=> 1-Hydroxy-2-methyl-2-butenyl 4-diphosphate + H2O + 2 Oxidized ferredoxin (R08689, EC 1.17.7.1). Catalysed by (E)-4-hydroxy-3-methylbut-2-enyl-diphosphate synthase: ispG (OSH18_18960). Alternatively: 1-Hydroxy-2-methyl-2-butenyl 4-diphosphate + H2O + Oxidized flavodoxin <=> 2-C-Methyl-D-erythritol 2,4-cyclodiphosphate + Reduced flavodoxin (R10859, EC 1.17.7.3). Catalysed by (E)-4-hydroxy-3-methylbut-2-enyl-diphosphate synthase: ispG.
7. 1-Hydroxy-2-methyl-2-butenyl 4-diphosphate <=> Isopentenyl diphosphate. 1-Hydroxy-2-methyl-2-butenyl 4-diphosphate + 2 Reduced ferredoxin + 2 H+ <=> Isopentenyl diphosphate + 2 Oxidized ferredoxin + H2O (R05884, EC 1.17.7.4). Catalysed by 4-hydroxy-3-methylbut-2-en-1-yl diphosphate reductase: ispH (OSH18_09460).
8. Isopentenyl diphosphate <=> Dimethylallyl diphosphate (R01123, EC 5.3.3.2). Catalysed by isopentenyl-diphosphate Delta-isomerase: idi (OSH18_17365).

Thiamine biosynthesis, prokaryotes, AIR (+ DXP/tyrosine) => TMP/TPP (module M00127, complete in this genome):
1. Sulfur-carrier protein <=> Adenylyl-[sulfur-carrier protein]. Sulfur-carrier protein + ATP <=> Adenylyl-[sulfur-carrier protein] + Diphosphate (R07459, EC 2.7.7.73). Catalysed by sulfur carrier protein ThiS adenylyltransferase: thiF (OSH18_14300).
2. Adenylyl-[sulfur-carrier protein] <=> Thiocarboxy-[sulfur-carrier protein]. [Enzyme]-S-sulfanylcysteine + Adenylyl-[sulfur-carrier protein] + Reduced acceptor <=> AMP + Thiocarboxy-[sulfur-carrier protein] + [Enzyme]-cysteine + Acceptor (R07461, EC 2.8.1.4). Catalysed by tRNA uracil 4-sulfurtransferase: thiI (OSH18_07370).
3. New starting compound: L-Tyrosine <=> Iminoglycine. L-Tyrosine + S-Adenosyl-L-methionine + Reduced acceptor <=> Iminoglycine + 4-Cresol + 5'-Deoxyadenosine + L-Methionine + Acceptor (R10246, EC 4.1.99.19). Catalysed by 2-iminoacetate synthase: thiH (OSH18_14285).
4. 1-Deoxy-D-xylulose 5-phosphate + Iminoglycine + Thiocarboxy-[sulfur-carrier protein] <=> 2-[(2R,5Z)-2-Carboxy-4-methylthiazol-5(2H)-ylidene]ethyl phosphate. 1-Deoxy-D-xylulose 5-phosphate + Iminoglycine + Thiocarboxy-[sulfur-carrier protein] <=> 2-[(2R,5Z)-2-Carboxy-4-methylthiazol-5(2H)-ylidene]ethyl phosphate + Sulfur-carrier protein + 2 H2O (R10247, EC 2.8.1.10). Catalysed by thiazole synthase: thiG (OSH18_14290).
5. 2-[(2R,5Z)-2-Carboxy-4-methylthiazol-5(2H)-ylidene]ethyl phosphate <=> 2-(2-Carboxy-4-methylthiazol-5-yl)ethyl phosphate. Reaction R09977. No gene is listed for this step.
6. New starting compound: Aminoimidazole ribotide <=> 4-Amino-2-methyl-5-(phosphooxymethyl)pyrimidine. Aminoimidazole ribotide + S-Adenosyl-L-methionine <=> 4-Amino-2-methyl-5-(phosphooxymethyl)pyrimidine + 5'-Deoxyadenosine + L-Methionine + Formate + CO (R03472, EC 4.1.99.17). Catalysed by phosphomethylpyrimidine synthase: thiC (OSH18_14310).
7. 4-Amino-2-methyl-5-(phosphooxymethyl)pyrimidine <=> 4-Amino-5-hydroxymethyl-2-methylpyrimidine diphosphate. ATP + 4-Amino-2-methyl-5-(phosphooxymethyl)pyrimidine <=> ADP + 4-Amino-5-hydroxymethyl-2-methylpyrimidine diphosphate (R04509, EC 2.7.4.7). Catalysed by hydroxymethylpyrimidine/phosphomethylpyrimidine kinase: thiD (OSH18_20760).
8. 4-Amino-5-hydroxymethyl-2-methylpyrimidine diphosphate + 2-(2-Carboxy-4-methylthiazol-5-yl)ethyl phosphate <=> Thiamin monophosphate. 4-Amino-5-hydroxymethyl-2-methylpyrimidine diphosphate + 2-(2-Carboxy-4-methylthiazol-5-yl)ethyl phosphate <=> Thiamin monophosphate + Diphosphate + CO2 (R10712, EC 2.5.1.3). Catalysed by thiamine-phosphate pyrophosphorylase: thiE (OSH18_14305).
9. Thiamin monophosphate <=> Thiamin diphosphate. ATP + Thiamin monophosphate <=> ADP + Thiamin diphosphate (R00617, EC 2.7.4.16). Catalysed by thiamine-monophosphate kinase: thiL (OSH18_07400).

Deoxyribonucleotide biosynthesis, ADP/GDP/CDP/UDP => dATP/dGTP/dCTP/dUTP (module M00053, complete in this genome):
1. ADP <=> dADP. dADP + Thioredoxin disulfide + H2O <=> Thioredoxin + ADP (R02017, EC 1.17.4.1). Catalysed by ribonucleoside-diphosphate reductase alpha chain: nrdE (OSH18_18295), nrdA (OSH18_20140); ribonucleoside-diphosphate reductase beta chain: nrdF (OSH18_18290), nrdB (OSH18_20135).
2. dADP <=> dATP. ATP + dADP <=> ADP + dATP (R01137, EC 2.7.4.6). Catalysed by nucleoside-diphosphate kinase: ndk (OSH18_18945).
3. New starting compound: GDP <=> dGDP. dGDP + Thioredoxin disulfide + H2O <=> GDP + Thioredoxin (R02019, EC 1.17.4.1). Catalysed by ribonucleoside-diphosphate reductase alpha chain: nrdE, nrdA; ribonucleoside-diphosphate reductase beta chain: nrdF, nrdB.
4. dGDP <=> dGTP. ATP + dGDP <=> ADP + dGTP (R01857, EC 2.7.4.6). Catalysed by nucleoside-diphosphate kinase: ndk.
5. New starting compound: CDP <=> dCDP. dCDP + Thioredoxin disulfide + H2O <=> Thioredoxin + CDP (R02024, EC 1.17.4.1). Catalysed by ribonucleoside-diphosphate reductase alpha chain: nrdE, nrdA; ribonucleoside-diphosphate reductase beta chain: nrdF, nrdB.
6. dCDP <=> dCTP. ATP + dCDP <=> ADP + dCTP (R02326, EC 2.7.4.6). Catalysed by nucleoside-diphosphate kinase: ndk.
7. New starting compound: UDP <=> dUDP. dUDP + Thioredoxin disulfide + H2O <=> Thioredoxin + UDP (R02018, EC 1.17.4.1). Catalysed by ribonucleoside-diphosphate reductase alpha chain: nrdE, nrdA; ribonucleoside-diphosphate reductase beta chain: nrdF, nrdB.
8. dUDP <=> dUTP. ATP + dUDP <=> ADP + dUTP (R02331, EC 2.7.4.6). Catalysed by nucleoside-diphosphate kinase: ndk.

Gluconeogenesis, oxaloacetate => fructose-6P (module M00003, complete in this genome):
1. Oxaloacetate <=> Phosphoenolpyruvate. ATP + Oxaloacetate <=> ADP + Phosphoenolpyruvate + CO2 (R00341, EC 4.1.1.49). Catalysed by phosphoenolpyruvate carboxykinase (ATP): pckA (OSH18_11170).
2. Phosphoenolpyruvate <=> 2-Phospho-D-glycerate. Reaction R00658 (eno), as in step 9 of module M00001.
3. 2-Phospho-D-glycerate <=> 3-Phospho-D-glycerate. Reaction R01518 (gpmA, gpmM, gpmB), as in step 8 of module M00001.
4. 3-Phospho-D-glycerate <=> 3-Phospho-D-glyceroyl phosphate. Reaction R01512 (pgk), as in step 7 of module M00001.
5. 3-Phospho-D-glyceroyl phosphate <=> D-Glyceraldehyde 3-phosphate. Reaction R01061 (gap, gapA), as in step 6 of module M00001.
6. D-Glyceraldehyde 3-phosphate <=> Glycerone phosphate. Reaction R01015 (tpiA), as in step 5 of module M00001.
7. Glycerone phosphate + D-Glyceraldehyde 3-phosphate <=> D-Fructose 1,6-bisphosphate. Reaction R01068 (fbaA, fbaB), as in step 4 of module M00001.
8. D-Fructose 1,6-bisphosphate <=> D-Fructose 6-phosphate. D-Fructose 1,6-bisphosphate + H2O <=> D-Fructose 6-phosphate + Orthophosphate (R00762, EC 3.1.3.11). Catalysed by fructose-1,6-bisphosphatase II: glpX (OSH18_13925); fructose-1,6-bisphosphatase I: fbp (OSH18_15520).

Siroheme biosynthesis, glutamyl-tRNA => siroheme (module M00846, complete in this genome):
1. L-Glutamyl-tRNA(Glu) <=> (S)-4-Amino-5-oxopentanoate. Reaction R04109 (hemA), as in step 2 of module M00121.
2. (S)-4-Amino-5-oxopentanoate <=> 5-Aminolevulinate. Reaction R02272 (hemL), as in step 3 of module M00121.
3. 5-Aminolevulinate <=> Porphobilinogen. Reaction R00036 (hemB), as in step 4 of module M00121.
4. Porphobilinogen <=> Hydroxymethylbilane. Reaction R00084 (hemC), as in step 5 of module M00121.
5. Hydroxymethylbilane <=> Uroporphyrinogen III. Reaction R03165 (hemD), as in step 6 of module M00121.
6. Uroporphyrinogen III <=> Precorrin 2. 2 S-Adenosyl-L-methionine + Uroporphyrinogen III <=> 2 S-Adenosyl-L-homocysteine + Precorrin 2 (R03194, EC 2.1.1.107). Catalysed by uroporphyrin-III C-methyltransferase / precorrin-2 dehydrogenase / sirohydrochlorin ferrochelatase: cysG (OSH18_11000); uroporphyrin-III C-methyltransferase: hemX (OSH18_12610).
7. Precorrin 2 <=> Sirohydrochlorin. Precorrin 2 + NAD+ <=> Sirohydrochlorin + NADH + H+ (R03947, EC 1.3.1.76). Catalysed by uroporphyrin-III C-methyltransferase / precorrin-2 dehydrogenase / sirohydrochlorin ferrochelatase: cysG.
8. Sirohydrochlorin <=> Siroheme. Siroheme + 2 H+ <=> Fe2+ + Sirohydrochlorin (R02864, EC 4.99.1.4). Catalysed by uroporphyrin-III C-methyltransferase / precorrin-2 dehydrogenase / sirohydrochlorin ferrochelatase: cysG.

Ubiquinone biosynthesis, O2-independent, prokaryotes, chorismate (+ polyprenyl-PP) => ubiquinol (module M00989, complete in this genome):
1. Chorismate <=> 4-Hydroxybenzoate. Reaction R01302 (ubiC), as in step 1 of module M00117.
2. 4-Hydroxybenzoate + all-trans-Polyprenyl diphosphate <=> 4-Hydroxy-3-polyprenylbenzoate. Reaction R05000 (ubiA), as in step 2 of module M00117.
3. 4-Hydroxy-3-polyprenylbenzoate <=> 2-Polyprenylphenol. Reaction R04985 (ubiD, ubiX), as in step 3 of module M00117.
4. 2-Polyprenylphenol <=> 2-Polyprenyl-6-hydroxyphenol. 2-Polyprenylphenol + Prephenate + Acceptor <=> 2-Polyprenyl-6-hydroxyphenol + Phenylpyruvate + CO2 + Reduced acceptor (R13439, EC 1.97.1.15). Catalysed by 2-(all-trans-polyprenyl)phenol 6-hydroxylase (prephenate) UbiU: OSH18_15855; 2-(all-trans-polyprenyl)phenol 6-hydroxylase (prephenate) UbiV: OSH18_15850.
5. 2-Polyprenyl-6-hydroxyphenol <=> 2-Polyprenyl-6-methoxyphenol. Reaction R08769 (OSH18_20150), as in step 5 of module M00117.
6. 2-Polyprenyl-6-methoxyphenol <=> 2-Methoxy-6-all-trans-polyprenyl-1,4-benzoquinol. 2-Polyprenyl-6-methoxyphenol + Prephenate + Acceptor <=> 2-Methoxy-6-all-trans-polyprenyl-1,4-benzoquinol + Phenylpyruvate + CO2 + Reduced acceptor (R13440, EC 1.97.1.15). Catalysed by 2-(all-trans-polyprenyl)phenol 6-hydroxylase (prephenate) UbiU: OSH18_15855; 2-(all-trans-polyprenyl)phenol 6-hydroxylase (prephenate) UbiV: OSH18_15850.
7. 2-Methoxy-6-all-trans-polyprenyl-1,4-benzoquinol <=> 5-Methoxy-2-methyl-3-(all-trans-polyprenyl)benzene-1,4-diol. Reaction R09737 (ubiE), as in step 7 of module M00117.
8. 5-Methoxy-2-methyl-3-(all-trans-polyprenyl)benzene-1,4-diol <=> 3-Demethylubiquinol. 5-Methoxy-2-methyl-3-(all-trans-polyprenyl)benzene-1,4-diol + Prephenate + Acceptor <=> 3-Demethylubiquinol + Phenylpyruvate + CO2 + Reduced acceptor (R13441, EC 1.97.1.15). Catalysed by 2-(all-trans-polyprenyl)phenol 6-hydroxylase (prephenate) UbiU: OSH18_15855; 2-(all-trans-polyprenyl)phenol 6-hydroxylase (prephenate) UbiV: OSH18_15850.
9. 3-Demethylubiquinol <=> Ubiquinol. Reaction R12657 (OSH18_20150), as in step 9 of module M00117.

PreQ1 biosynthesis, GTP => 7-Aminomethyl-7-deazaguanine (module M00988, complete in this genome):
1. GTP <=> Formamidopyrimidine nucleoside triphosphate. Reaction R00428 (folE), as in step 1 of module M00126.
2. Formamidopyrimidine nucleoside triphosphate <=> 2,5-Diaminopyrimidine nucleoside triphosphate. Reaction R05046 (folE), as in step 2 of module M00126.
3. 2,5-Diaminopyrimidine nucleoside triphosphate <=> 2,5-Diamino-6-(5'-triphosphoryl-3',4'-trihydroxy-2'-oxopentyl)-amino-4-oxopyrimidine. Reaction R05048 (folE), as in step 3 of module M00126.
4. 2,5-Diamino-6-(5'-triphosphoryl-3',4'-trihydroxy-2'-oxopentyl)-amino-4-oxopyrimidine <=> 7,8-Dihydroneopterin 3'-triphosphate. Reaction R04639 (folE), as in step 4 of module M00126.
5. 7,8-Dihydroneopterin 3'-triphosphate <=> 6-Carboxy-5,6,7,8-tetrahydropterin. 7,8-Dihydroneopterin 3'-triphosphate + H2O <=> 6-Carboxy-5,6,7,8-tetrahydropterin + Acetaldehyde + Triphosphate (R09959, EC 4.1.2.50). Catalysed by 6-pyruvoyltetrahydropterin/6-carboxytetrahydropterin synthase: queD (OSH18_17870).
6. 6-Carboxy-5,6,7,8-tetrahydropterin <=> 7-Carboxy-7-carbaguanine. 6-Carboxy-5,6,7,8-tetrahydropterin <=> 7-Carboxy-7-carbaguanine + Ammonia (R10002, EC 4.3.99.3). Catalysed by 7-carboxy-7-deazaguanine synthase: queE (OSH18_17815).
7. 7-Carboxy-7-carbaguanine <=> 7-Cyano-7-carbaguanine. 2 ATP + Ammonia + 7-Carboxy-7-carbaguanine <=> 2 AMP + 2 Diphosphate + 7-Cyano-7-carbaguanine (R09978, EC 6.3.4.20). Catalysed by 7-cyano-7-deazaguanine synthase: queC (OSH18_07265).
8. 7-Cyano-7-carbaguanine <=> 7-Aminomethyl-7-carbaguanine. 7-Aminomethyl-7-carbaguanine + 2 NADP+ <=> 7-Cyano-7-carbaguanine + 2 NADPH + 2 H+ (R07605, EC 1.7.1.13). Catalysed by 7-cyano-7-deazaguanine reductase: queF (OSH18_17750).

Methylcitrate cycle (module M00982, complete in this genome):
1. Oxaloacetate + Propanoyl-CoA <=> 2-Methylcitrate. 2-Methylcitrate + CoA <=> Propanoyl-CoA + Oxaloacetate + H2O (R00931, EC 2.3.3.5). Catalysed by 2-methylcitrate synthase: prpC.
2. 2-Methylcitrate <=> 2-Methyl-trans-aconitate. Reaction R11263. No gene is listed for this step.
3. 2-Methyl-trans-aconitate <=> (Z)-But-2-ene-1,2,3-tricarboxylate. Reaction R11264. No gene is listed for this step.
  Alternative to steps 2-3: 2-Methylcitrate <=> (Z)-But-2-ene-1,2,3-tricarboxylate. 2-Methylcitrate <=> (Z)-But-2-ene-1,2,3-tricarboxylate + H2O (R04424, EC 4.2.1.79). Catalysed by 2-methylcitrate dehydratase: prpD (OSH18_07730).
4. (Z)-But-2-ene-1,2,3-tricarboxylate <=> (2S,3R)-3-Hydroxybutane-1,2,3-tricarboxylate. (2S,3R)-3-Hydroxybutane-1,2,3-tricarboxylate <=> (Z)-But-2-ene-1,2,3-tricarboxylate + H2O (R04425, EC 4.2.1.99). Catalysed by aconitate hydratase 2 / 2-methylisocitrate dehydratase: acnB; aconitate hydratase A / 2-methylisocitrate dehydratase: acnA.
5. (2S,3R)-3-Hydroxybutane-1,2,3-tricarboxylate <=> Succinate. (2S,3R)-3-Hydroxybutane-1,2,3-tricarboxylate <=> Pyruvate + Succinate (R00409, EC 4.1.3.30). Catalysed by isocitrate/methylisocitrate lyase: aceA (OSH18_14410); methylisocitrate lyase: prpB (OSH18_07740).
6. Succinate <=> Fumarate. Reaction R02164 (sdhA, sdhB, sdhC, sdhD, frdA, frdB, frdC, frdD), as in step 8 of module M00009.
7. Fumarate <=> (S)-Malate. Reaction R01082 (fumD, fumB, fumC, fumE), as in step 9 of module M00009.
8. (S)-Malate <=> Oxaloacetate. Reaction R00342 (mdh), as in step 10 of module M00009. Alternatively: Reaction R00361 (mqo), as in step 10 of module M00009.

Shikimate pathway, phosphoenolpyruvate + erythrose-4P => chorismate (module M00022, complete in this genome):
1. Phosphoenolpyruvate + D-Erythrose 4-phosphate <=> 2-Dehydro-3-deoxy-D-arabino-heptonate 7-phosphate. Phosphoenolpyruvate + D-Erythrose 4-phosphate + H2O <=> 2-Dehydro-3-deoxy-D-arabino-heptonate 7-phosphate + Orthophosphate (R01826, EC 2.5.1.54). Catalysed by 3-deoxy-7-phosphoheptulonate synthase: aroH (OSH18_03255), aroG (OSH18_05945), aroF (OSH18_18540).
2. 2-Dehydro-3-deoxy-D-arabino-heptonate 7-phosphate <=> 3-Dehydroquinate. 2-Dehydro-3-deoxy-D-arabino-heptonate 7-phosphate <=> 3-Dehydroquinate + Orthophosphate (R03083, EC 4.2.3.4). Catalysed by 3-dehydroquinate synthase: aroB (OSH18_11100).
3. 3-Dehydroquinate <=> 3-Dehydroshikimate. 3-Dehydroquinate <=> 3-Dehydroshikimate + H2O (R03084, EC 4.2.1.10). Catalysed by 3-dehydroquinate dehydratase I: aroD (OSH18_03200).
4. 3-Dehydroshikimate <=> Shikimate. Shikimate + NADP+ <=> 3-Dehydroshikimate + NADPH + H+ (R02413, EC 1.1.1.25, 1.1.1.282). Catalysed by shikimate dehydrogenase: aroE (OSH18_10560); quinate/shikimate dehydrogenase: ydiB (OSH18_03195).
5. Shikimate <=> Shikimate 3-phosphate. ATP + Shikimate <=> ADP + Shikimate 3-phosphate (R02412, EC 2.7.1.71). Catalysed by shikimate kinase: aroL (OSH18_07535), aroK (OSH18_11105).
6. Shikimate 3-phosphate <=> 5-O-(1-Carboxyvinyl)-3-phosphoshikimate. Phosphoenolpyruvate + Shikimate 3-phosphate <=> Orthophosphate + 5-O-(1-Carboxyvinyl)-3-phosphoshikimate (R03460, EC 2.5.1.19). Catalysed by 3-phosphoshikimate 1-carboxyvinyltransferase: aroA (OSH18_05095).
7. 5-O-(1-Carboxyvinyl)-3-phosphoshikimate <=> Chorismate. 5-O-(1-Carboxyvinyl)-3-phosphoshikimate <=> Chorismate + Orthophosphate (R01714, EC 4.2.3.5). Catalysed by chorismate synthase: aroC (OSH18_19690).

Pyridoxal phosphate biosynthesis, erythrose-4P => pyridoxal-P (module M00124, complete in this genome):
1. D-Erythrose 4-phosphate <=> 4-Phospho-D-erythronate. D-Erythrose 4-phosphate + NAD+ + H2O <=> 4-Phospho-D-erythronate + NADH + H+ (R01825, EC 1.2.1.72). Catalysed by D-erythrose 4-phosphate dehydrogenase: epd (OSH18_17165).
2. 4-Phospho-D-erythronate <=> 2-Oxo-3-hydroxy-4-phosphobutanoate. 4-Phospho-D-erythronate + NAD+ <=> 2-Oxo-3-hydroxy-4-phosphobutanoate + NADH + H+ (R04210, EC 1.1.1.290). Catalysed by erythronate-4-phosphate dehydrogenase: pdxB (OSH18_19735).
3. 2-Oxo-3-hydroxy-4-phosphobutanoate <=> O-Phospho-4-hydroxy-L-threonine. O-Phospho-4-hydroxy-L-threonine + 2-Oxoglutarate <=> 2-Oxo-3-hydroxy-4-phosphobutanoate + L-Glutamate (R05085, EC 2.6.1.52). Catalysed by phosphoserine aminotransferase: serC (OSH18_05100).
4. O-Phospho-4-hydroxy-L-threonine <=> 2-Amino-3-oxo-4-phosphonooxybutyrate. O-Phospho-4-hydroxy-L-threonine + NAD+ <=> 2-Amino-3-oxo-4-phosphonooxybutyrate + NADH + H+ (R05681, EC 1.1.1.262). Catalysed by 4-hydroxythreonine-4-phosphate dehydrogenase: pdxA (OSH18_09345).
5. 2-Amino-3-oxo-4-phosphonooxybutyrate <=> 3-Amino-2-oxopropyl phosphate. 2-Amino-3-oxo-4-phosphonooxybutyrate <=> 3-Amino-2-oxopropyl phosphate + CO2 (R07406, EC 1.1.1.262). Catalysed by 4-hydroxythreonine-4-phosphate dehydrogenase: pdxA.
6. 3-Amino-2-oxopropyl phosphate <=> Pyridoxine phosphate. 3-Amino-2-oxopropyl phosphate + 1-Deoxy-D-xylulose 5-phosphate <=> Pyridoxine phosphate + Orthophosphate + 2 H2O (R05838, EC 2.6.99.2). Catalysed by pyridoxine 5-phosphate synthase: pdxJ (OSH18_18735).
7. Pyridoxine phosphate <=> Pyridoxal phosphate. Pyridoxine phosphate + Oxygen <=> Hydrogen peroxide + Pyridoxal phosphate (R00278, EC 1.4.3.5). Catalysed by pyridoxamine 5'-phosphate oxidase: pdxH (OSH18_02910).

UDP-MurNAc biosynthesis, Fru-6P => UDP-MurNAc (module M00995, complete in this genome):
1. D-Fructose 6-phosphate <=> D-Glucosamine 6-phosphate. L-Glutamine + D-Fructose 6-phosphate <=> L-Glutamate + D-Glucosamine 6-phosphate (R00768, EC 2.6.1.16). Catalysed by glutamine---fructose-6-phosphate transaminase (isomerizing): glmS (OSH18_12965).
2. D-Glucosamine 6-phosphate <=> alpha-D-Glucosamine 1-phosphate. alpha-D-Glucosamine 1-phosphate <=> D-Glucosamine 6-phosphate (R02060, EC 5.4.2.10). Catalysed by phosphoglucosamine mutase: glmM (OSH18_10030).
3. alpha-D-Glucosamine 1-phosphate <=> N-Acetyl-alpha-D-glucosamine 1-phosphate. Acetyl-CoA + alpha-D-Glucosamine 1-phosphate <=> CoA + N-Acetyl-alpha-D-glucosamine 1-phosphate (R05332, EC 2.3.1.157). Catalysed by bifunctional UDP-N-acetylglucosamine pyrophosphorylase / glucosamine-1-phosphate N-acetyltransferase: glmU (OSH18_12960).
4. N-Acetyl-alpha-D-glucosamine 1-phosphate <=> UDP-N-acetyl-alpha-D-glucosamine. UTP + N-Acetyl-alpha-D-glucosamine 1-phosphate <=> Diphosphate + UDP-N-acetyl-alpha-D-glucosamine (R00416, EC 2.7.7.23). Catalysed by bifunctional UDP-N-acetylglucosamine pyrophosphorylase / glucosamine-1-phosphate N-acetyltransferase: glmU.
5. UDP-N-acetyl-alpha-D-glucosamine <=> UDP-N-acetyl-3-(1-carboxyvinyl)-D-glucosamine. Phosphoenolpyruvate + UDP-N-acetyl-alpha-D-glucosamine <=> UDP-N-acetyl-3-(1-carboxyvinyl)-D-glucosamine + Orthophosphate (R00660, EC 2.5.1.7). Catalysed by UDP-N-acetylglucosamine 1-carboxyvinyltransferase: murA (OSH18_10095).
6. UDP-N-acetyl-3-(1-carboxyvinyl)-D-glucosamine <=> UDP-N-acetylmuramate. UDP-N-acetylmuramate + NAD+ <=> UDP-N-acetyl-3-(1-carboxyvinyl)-D-glucosamine + NADH + H+ (R03191, EC 1.3.1.98). Catalysed by UDP-N-acetylmuramate dehydrogenase: murB (OSH18_14200). Alternatively: UDP-N-acetylmuramate + NADP+ <=> UDP-N-acetyl-3-(1-carboxyvinyl)-D-glucosamine + NADPH + H+ (R03192, EC 1.3.1.98). Catalysed by UDP-N-acetylmuramate dehydrogenase: murB.

Tryptophan biosynthesis, chorismate => tryptophan (module M00023, complete in this genome):
1. Chorismate <=> Anthranilate. Chorismate + Ammonia <=> Anthranilate + Pyruvate + H2O (R00985, EC 4.1.3.27). Catalysed by anthranilate synthase component I: trpE (OSH18_01625); anthranilate synthase/phosphoribosyltransferase: trpD (OSH18_01620). Alternatively: Chorismate + L-Glutamine <=> Anthranilate + Pyruvate + L-Glutamate (R00986, EC 4.1.3.27). Catalysed by anthranilate synthase component I: trpE; anthranilate synthase/phosphoribosyltransferase: trpD.
2. Anthranilate <=> N-(5-Phospho-D-ribosyl)anthranilate. N-(5-Phospho-D-ribosyl)anthranilate + Diphosphate <=> Anthranilate + 5-Phospho-alpha-D-ribose 1-diphosphate (R01073, EC 2.4.2.18). Catalysed by anthranilate synthase/phosphoribosyltransferase: trpD.
3. N-(5-Phospho-D-ribosyl)anthranilate <=> 1-(2-Carboxyphenylamino)-1-deoxy-D-ribulose 5-phosphate (R03509, EC 5.3.1.24). Catalysed by indole-3-glycerol phosphate synthase / phosphoribosylanthranilate isomerase: trpCF (OSH18_01615).
4. 1-(2-Carboxyphenylamino)-1-deoxy-D-ribulose 5-phosphate <=> Indoleglycerol phosphate. 1-(2-Carboxyphenylamino)-1-deoxy-D-ribulose 5-phosphate <=> Indoleglycerol phosphate + CO2 + H2O (R03508, EC 4.1.1.48). Catalysed by indole-3-glycerol phosphate synthase / phosphoribosylanthranilate isomerase: trpCF.
5. Indoleglycerol phosphate <=> L-Tryptophan. L-Serine + Indoleglycerol phosphate <=> L-Tryptophan + D-Glyceraldehyde 3-phosphate + H2O (R02722, EC 4.2.1.20). Catalysed by tryptophan synthase alpha chain: trpA (OSH18_01605); tryptophan synthase beta chain: trpB (OSH18_01610).

De novo pyrimidine biosynthesis, glutamine (+ PRPP) => UMP (module M00051, complete in this genome):
1. L-Glutamine <=> Carbamoyl phosphate. 2 ATP + L-Glutamine + HCO3- + H2O <=> 2 ADP + Orthophosphate + L-Glutamate + Carbamoyl phosphate (R00575, EC 6.3.5.5). Catalysed by carbamoyl-phosphate synthase large subunit: carB (OSH18_09440); carbamoyl-phosphate synthase small subunit: carA (OSH18_09445).
2. Carbamoyl phosphate <=> N-Carbamoyl-L-aspartate. Carbamoyl phosphate + L-Aspartate <=> Orthophosphate + N-Carbamoyl-L-aspartate (R01397, EC 2.1.3.2). Catalysed by aspartate carbamoyltransferase catalytic subunit: pyrB (OSH18_15600); aspartate carbamoyltransferase regulatory subunit: pyrI (OSH18_15595).
3. N-Carbamoyl-L-aspartate <=> (S)-Dihydroorotate. (S)-Dihydroorotate + H2O <=> N-Carbamoyl-L-aspartate (R01993, EC 3.5.2.3). Catalysed by dihydroorotase: pyrC (OSH18_04470).
4. (S)-Dihydroorotate <=> Orotate. (S)-Dihydroorotate + Quinone <=> Orotate + Hydroquinone (R01868, EC 1.3.5.2). Catalysed by dihydroorotate dehydrogenase: pyrD (OSH18_04945).
5. Orotate + 5-Phospho-alpha-D-ribose 1-diphosphate <=> Orotidine 5'-phosphate. Orotidine 5'-phosphate + Diphosphate <=> Orotate + 5-Phospho-alpha-D-ribose 1-diphosphate (R01870, EC 2.4.2.10). Catalysed by orotate phosphoribosyltransferase: pyrE (OSH18_13505).
6. Orotidine 5'-phosphate <=> UMP. Orotidine 5'-phosphate <=> UMP + CO2 (R00965, EC 4.1.1.23). Catalysed by orotidine-5'-phosphate decarboxylase: pyrF (OSH18_01725).

Glyoxylate cycle (module M00012, complete in this genome):
1. Acetyl-CoA + Oxaloacetate <=> Citrate. Reaction R00351 (gltA, prpC), as in step 1 of module M00009.
2. Citrate <=> cis-Aconitate. Reaction R01325 (acnA, OSH18_05860, acnB), as in step 2 of module M00009.
3. cis-Aconitate <=> Isocitrate. Reaction R01900 (acnA, OSH18_05860, acnB), as in step 2 of module M00009.
4. Isocitrate <=> Glyoxylate. Isocitrate <=> Succinate + Glyoxylate (R00479, EC 4.1.3.1). Catalysed by isocitrate/methylisocitrate lyase: aceA.
5. Acetyl-CoA + Glyoxylate <=> (S)-Malate. (S)-Malate + CoA <=> Acetyl-CoA + H2O + Glyoxylate (R00472, EC 2.3.3.9). Catalysed by malate synthase: aceB (OSH18_14405), glcB (OSH18_16720).
6. (S)-Malate <=> Oxaloacetate. Reaction R00342 (mdh), as in step 10 of module M00009.

Und-P-alpha-L-Ara4N biosynthesis, UDP-Glc => UDP-L-Ara4FN => Und-P-alpha-L-Ara4N (module M00761, complete in this genome):
1. UDP-glucose <=> UDP-glucuronate. UDP-glucose + H2O + 2 NAD+ <=> UDP-glucuronate + 2 NADH + 2 H+ (R00286, EC 1.1.1.22). Catalysed by UDPglucose 6-dehydrogenase: ugd (OSH18_00425).
2. UDP-glucuronate <=> UDP-L-Ara4O. UDP-glucuronate + NAD+ <=> UDP-L-Ara4O + CO2 + NADH + H+ (R07658, EC 1.1.1.305). Catalysed by UDP-4-amino-4-deoxy-L-arabinose formyltransferase / UDP-glucuronic acid dehydrogenase (UDP-4-keto-hexauronic acid decarboxylating): arnA (OSH18_20040).
3. UDP-L-Ara4O <=> UDP-L-Ara4N. UDP-L-Ara4O + L-Glutamate <=> UDP-L-Ara4N + 2-Oxoglutarate (R07659, EC 2.6.1.87). Catalysed by UDP-4-amino-4-deoxy-L-arabinose-oxoglutarate aminotransferase: arnB (OSH18_20050).
4. UDP-L-Ara4N <=> UDP-L-Ara4FN. 10-Formyltetrahydrofolate + UDP-L-Ara4N <=> Tetrahydrofolate + UDP-L-Ara4FN (R07660, EC 2.1.2.13). Catalysed by UDP-4-amino-4-deoxy-L-arabinose formyltransferase / UDP-glucuronic acid dehydrogenase (UDP-4-keto-hexauronic acid decarboxylating): arnA.
5. UDP-L-Ara4FN <=> Undecaprenyl phosphate alpha-L-Ara4FN. UDP-L-Ara4FN + di-trans,poly-cis-Undecaprenyl phosphate <=> Undecaprenyl phosphate alpha-L-Ara4FN + UDP (R07661, EC 2.4.2.53). Catalysed by undecaprenyl-phosphate 4-deoxy-4-formamido-L-arabinose transferase: arnC (OSH18_20045).
6. Undecaprenyl phosphate alpha-L-Ara4FN <=> Undecaprenyl phosphate alpha-L-Ara4N. Undecaprenyl phosphate alpha-L-Ara4FN + H2O <=> Undecaprenyl phosphate alpha-L-Ara4N + Formate (R07662, EC 3.5.1.-). Catalysed by undecaprenyl phosphate-alpha-L-ara4FN deformylase: arnD (OSH18_20035).

Pyrimidine deoxyribonucleotide biosynthesis, UDP => dTTP (module M00938, complete in this genome):
1. UDP <=> dUDP. Reaction R02018 (nrdE, nrdA, nrdF, nrdB), as in step 7 of module M00053.
2. dUDP <=> dUTP. Reaction R02331 (ndk), as in step 8 of module M00053.
3. dUTP <=> dUMP. dUTP + H2O <=> dUMP + Diphosphate (R02100, EC 3.6.1.23). Catalysed by dUTP diphosphatase: dut (OSH18_13515).
4. dUMP <=> dTMP. dUMP + 5,10-Methylenetetrahydrofolate <=> Dihydrofolate + dTMP (R02101, EC 2.1.1.45). Catalysed by thymidylate synthase: thyA (OSH18_17615).
5. dTMP <=> dTDP. ATP + dTMP <=> ADP + dTDP (R02094, EC 2.7.4.9). Catalysed by dTMP kinase: tmk (OSH18_04270).
6. dTDP <=> dTTP. ATP + dTDP <=> ADP + dTTP (R02093, EC 2.7.4.6). Catalysed by nucleoside-diphosphate kinase: ndk.

Adenine ribonucleotide degradation, AMP => Urate (module M00958, complete in this genome):
1. AMP <=> IMP. Reaction R00181. No gene is listed for this step.
2. IMP <=> Inosine. IMP + H2O <=> Inosine + Orthophosphate (R01126, EC 3.1.3.5, 3.1.3.-). Catalysed by 5'-nucleotidase: nagD (OSH18_06300); 5'/3'-nucleotidase: surE (OSH18_17940); 5'-nucleotidase / UDP-sugar diphosphatase: ushA (OSH18_07085); GMP/IMP 5'-nucleotidase: yrfG (OSH18_11150).
3. From the substrate of step 1: AMP <=> Adenosine. AMP + H2O <=> Adenosine + Orthophosphate (R00183, EC 3.1.3.5). Catalysed by 5'-nucleotidase: nagD; 5'/3'-nucleotidase: surE; 5'-nucleotidase / UDP-sugar diphosphatase: ushA.
4. Adenosine <=> Inosine. Adenosine + H2O <=> Inosine + Ammonia (R01560, EC 3.5.4.4). Catalysed by adenosine deaminase: add (OSH18_02830); purine-nucleoside/S-methyl-5'-thioadenosine phosphorylase / adenosine deaminase: yfiH (OSH18_18580).
5. Inosine <=> Hypoxanthine. Inosine + Orthophosphate <=> Hypoxanthine + alpha-D-Ribose 1-phosphate (R01863, EC 2.4.2.1). Catalysed by purine-nucleoside phosphorylase: xapA (OSH18_19410); purine-nucleoside phosphorylase: deoD (OSH18_09675); purine-nucleoside/S-methyl-5'-thioadenosine phosphorylase / adenosine deaminase: yfiH; purine/pyrimidine-nucleoside phosphorylase: ppnP (OSH18_07520).
6. Hypoxanthine <=> Xanthine. Hypoxanthine + NAD+ + H2O <=> Xanthine + NADH + H+ (R01768, EC 1.17.1.4). Catalysed by xanthine dehydrogenase molybdenum-binding subunit: xdhA (OSH18_17485); xanthine dehydrogenase FAD-binding subunit: xdhB (OSH18_17480); xanthine dehydrogenase iron-sulfur-binding subunit: xdhC (OSH18_17475).
7. Xanthine <=> Urate. Xanthine + NAD+ + H2O <=> Urate + NADH + H+ (R02103, EC 1.17.1.4). Catalysed by xanthine dehydrogenase molybdenum-binding subunit: xdhA; xanthine dehydrogenase FAD-binding subunit: xdhB; xanthine dehydrogenase iron-sulfur-binding subunit: xdhC.
